One subsystem of Tropheryma_whipplei_TW08/27_SEED_model (emmamglass/reconstructor), a genome-scale metabolic model of Tropheryma whipplei TW08/27: 4 reactions and 1 gene.
The model file names no subsystems; reactions are grouped by the subsystem or pathway that their identifiers have in BiGG, VMH, KEGG or MetaCyc, so a group may be only a fragment of its pathway.

1. sinapoyl aldehyde:NAD oxidoreductase, EC 1.2.1.68
   H2O + NAD + Sinapaldehyde <=> NADH + 2 H+ + Sinapate  (cytosol_0)
   Genes: fig|218496.4.peg.910

2. sinapoyl aldehyde:NADP oxidoreductase, EC 1.2.1.68
   H2O + NADP + Sinapaldehyde <=> NADPH + 2 H+ + Sinapate  (cytosol_0)
   Genes: fig|218496.4.peg.910

3. Coniferyl aldehyde:NAD oxidoreductase, EC 1.2.1.68
   H2O + NAD + Ferulaldehyde <=> NADH + 2 H+ + Ferulate  (cytosol_0)
   Genes: fig|218496.4.peg.910

4. Coniferyl aldehyde:NADP oxidoreductase, EC 1.2.1.68
   H2O + NADP + Ferulaldehyde <=> NADPH + 2 H+ + Ferulate  (cytosol_0)
   Genes: fig|218496.4.peg.910

Subsystem: Phenylpropanoid biosynthesis